One subsystem of AGORA2 Staphylococcus aureus M0998, a genome-scale metabolic model of Staphylococcus aureus M0998, version 2.01: 23 reactions and 14 genes.

1. Carbamoyl-Phosphate Synthase (Glutamine-Hydrolysing), EC 6.3.5.5
   2 ATP + L-glutamine + H2O + Bicarbonate => 2 ADP + Carbamoyl phosphate + L-glutamate + 2 H+ + phosphate  (cytosol)
   Genes: 1158705.3.696_4.peg or 1158705.3.697_1.peg

2. aspartate carbamoyltransferase, EC 2.1.3.2
   L-aspartate + Carbamoyl phosphate => N-Carbamoyl-L-aspartate + H+ + phosphate  (cytosol)
   Genes: 1158705.3.694_5.peg

3. Dihydroorotase, EC 3.5.2.3
   (S)-dihydroorotate + H2O <=> N-Carbamoyl-L-aspartate + H+  (cytosol)
   Genes: 1158705.3.695_6.peg

4. CTP Synthase (Glutamine), EC 6.3.4.2
   ATP + L-glutamine + H2O + UTP => ADP + CTP + L-glutamate + 2 H+ + phosphate  (cytosol)
   Genes: 1158705.3.1643_19.peg

5. dihydoorotic acid dehydrogenase (quinone8), EC 1.3.5.2
   (S)-dihydroorotate + Ubiquinone-8 => Orotate + Ubiquinol-8  (cytosol)
   Genes: 1158705.3.2098_12.peg

6. Orotidine-5-phosphate pyrophosphate phosphoribosyltransferase, EC 2.4.2.10
   Orotate + 5-Phospho-alpha-D-ribose 1-diphosphate => Orotidine 5-phosphate + Diphosphate  (cytosol)
   Genes: 1158705.3.699_13.peg

7. Orotidine-5-Phosphate Decarboxylase, EC 4.1.1.23
   H+ + Orotidine 5-phosphate => CO2 + UMP  (cytosol)
   Genes: 1158705.3.698_14.peg

8. dihydroorotic acid (menaquinone-8), EC 1.3.5.2
   (S)-dihydroorotate + Menaquinone 8 => Menaquinol 8 + Orotate  (cytosol)
   Genes: 1158705.3.2098_12.peg

9. Uridine Kinase (ATP:Uridine), EC 2.7.1.213, 2.7.1.48
   ATP + Uridine => ADP + H+ + UMP  (cytosol)
   Genes: U3W_RS09620

10. cytidine kinase (dCTP:Cytidine), EC 2.7.1.48
   Cytidine + dCTP => CMP + dCDP + H+  (cytosol)
   Genes: U3W_RS09620

11. cytidine kinase (dUTP:Cytidine), EC 2.7.1.48
   Cytidine + dUTP => CMP + dUDP + H+  (cytosol)
   Genes: U3W_RS09620

12. cytidine kinase (dATP:Cytidine), EC 2.7.1.48
   Cytidine + dATP => CMP + dADP + H+  (cytosol)
   Genes: U3W_RS09620

13. cytidine kinase (dGTP:Cytidine), EC 2.7.1.48
   Cytidine + dGTP => CMP + dGDP + H+  (cytosol)
   Genes: U3W_RS09620

14. cytidine kinase (dTTP:Cytidine), EC 2.7.1.48
   Cytidine + dTTP => CMP + dTDP + H+  (cytosol)
   Genes: U3W_RS09620

15. uridine kinase (GTP:Uridine), EC 2.7.1.48
   GTP + Uridine => GDP + H+ + UMP  (cytosol)
   Genes: U3W_RS09620

16. uridine kinase (ITP:Uridine), EC 2.7.1.48
   ITP(3-) + Uridine => H+ + IDP(3-) + UMP  (cytosol)
   Genes: U3W_RS09620

17. uridine kinase (UTP:Uridine), EC 2.7.1.48
   Uridine + UTP => H+ + UDP + UMP  (cytosol)
   Genes: U3W_RS09620

18. uridine kinase (dCTP:Uridine), EC 2.7.1.48
   dCTP + Uridine => dCDP + H+ + UMP  (cytosol)
   Genes: U3W_RS09620

19. uridine kinase (dUTP:Uridine), EC 2.7.1.48
   dUTP + Uridine => dUDP + H+ + UMP  (cytosol)
   Genes: U3W_RS09620

20. uridine kinase (dATP:Uridine), EC 2.7.1.48
   dATP + Uridine => dADP + H+ + UMP  (cytosol)
   Genes: U3W_RS09620

21. uridine kinase (dGTP:Uridine), EC 2.7.1.48
   dGTP + Uridine => dGDP + H+ + UMP  (cytosol)
   Genes: U3W_RS09620

22. uridine kinase (dTTP:Uridine), EC 2.7.1.48
   dTTP + Uridine => dTDP + H+ + UMP  (cytosol)
   Genes: U3W_RS09620

23. yUMP synthetase, EC 4.2.1.70
   alpha-D-Ribose 5-phosphate + uracil <=> H2O + Pseudouridine 5-phosphate  (cytosol)
   Genes: (U3W_RS12870 and U3W_RS07955) or (unknown gene and U3W_RS07585 and U3W_RS10295 and unknown genes and U3W_RS09040)

Genes: 1158705.3.694_5.peg, 1158705.3.696_4.peg, 1158705.3.697_1.peg, 1158705.3.1643_19.peg, 1158705.3.2098_12.peg, 1158705.3.695_6.peg, 1158705.3.698_14.peg, 1158705.3.699_13.peg, U3W_RS09620, U3W_RS12870, U3W_RS07955, U3W_RS07585, U3W_RS10295, U3W_RS09040

Subsystem: Pyrimidine synthesis